Path2Models BMID000000141093: Alanine, aspartate and glutamate metabolism
Organism: Amycolatopsis mediterranei (strain U-32)
33 reactions and 97 genes.
The model assigns no subsystems; reactions are grouped by the KEGG pathway of their KEGG reaction, so a group may be only a fragment of its pathway. Arrows are two-way because the pipeline did not curate directions.

reaction | equation | compartment | EC | gene rule | PMID
MNXR55597_i: 5-phosphoribosylamine:diphosphate phospho-alpha-D-ribosyltransferase (glutamate-amidating) | H2O + L-glutamine zwitterion + 5-phosphoribosyl diphosphate <-> diphosphate(3-) + 5-phosphonato-D-ribosylaminium(1-) + L-glutamate | intracellular | 2.4.2.14 | AMED_4748 or AMED_9035 or MetaCyc_GCZN_4717_MONOMER or MetaCyc_GCZN_8961_MONOMER | -
MNXR33037_i: hydrogen-carbonate:L-glutamine amido-ligase (ADP-forming, carbamate-phosphorylating) | H2O + 2 ATP + L-glutamine zwitterion + bicarbonate <-> 2 H(+) + carbamoyl phosphate(2-) + 2 ADP + L-glutamate + phosphate | intracellular | 6.3.5.5 | AMED_2749 or AMED_2752 or MetaCyc_GCZN_2745_MONOMER or MetaCyc_GCZN_2748_MONOMER | -
MNXR856_i: carbamoyl-phosphate:L-aspartate carbamoyltransferase | H(+) + N-carbamoyl-L-aspartate(2-) + phosphate <-> carbamoyl phosphate(2-) + L-aspartate(1-) | intracellular | 2.1.3.2 | AMED_2746 or MetaCyc_GCZN_2742_MONOMER | -
MNXR54990_i: IMP:L-aspartate ligase (GDP-forming) | H(+) + IMP(2-) + L-aspartate(1-) + GTP <-> 2 H(+) + GDP(2-) + N(6)-(1,2-dicarboxylatoethyl)-AMP(4-) + phosphate | intracellular | 6.3.4.4 | AMED_9098 or MetaCyc_GCZN_9024_MONOMER | -
MNXR514_i: N6-(1,2-dicarboxyethyl)AMP AMP-lyase (fumarate-forming) | AMP + fumarate(2-) <-> N(6)-(1,2-dicarboxylatoethyl)-AMP(4-) | intracellular | 4.3.2.2 | AMED_9067 or MetaCyc_GCZN_8993_MONOMER | -
MNXR33036_i: L-aspartate:L-glutamine amido-ligase (AMP-forming) | H2O + ATP + L-glutamine zwitterion + L-aspartate(1-) <-> H(+) + diphosphate(3-) + AMP + L-asparagine zwitterion + L-glutamate | intracellular | 6.3.5.4 | AMED_0551 or AMED_1891 or AMED_2192 or AMED_6923 or AMED_1733 or AMED_2306 or AMED_2307 or AMED_7036 or AMED_7037 or MetaCyc_GCZN_556_MONOMER or MetaCyc_GCZN_1898_MONOMER or MetaCyc_GCZN_2194_MONOMER or MetaCyc_GCZN_6866_MONOMER | -
MNXR842_i: L-Asparagine amidohydrolase | NH4(+) + L-aspartate(1-) <-> L-asparagine zwitterion + H2O | intracellular | 3.5.1.1, 3.5.1.38, 3.5.5.4 | AMED_1733 or AMED_0551 or AMED_1891 or AMED_2192 or AMED_6923 or MetaCyc_GCZN_1741_MONOMER or MetaCyc_GCZN_2152_MONOMER or MetaCyc_GCZN_8948_MONOMER | -
MNXR844_i: L-aspartate:ammonia ligase (AMP-forming) | H(+) + diphosphate(3-) + AMP + L-asparagine zwitterion <-> NH4(+) + ATP + L-aspartate(1-) | intracellular | 6.3.1.1, 6.3.5.4 | AMED_0551 or AMED_1733 or AMED_1891 or AMED_2192 or AMED_6923 or MetaCyc_GCZN_556_MONOMER or MetaCyc_GCZN_1898_MONOMER or MetaCyc_GCZN_2194_MONOMER or MetaCyc_GCZN_6866_MONOMER | -
MNXR6487_i: aspartate racemase | D-aspartate(1-) <-> L-aspartate(1-) | intracellular | 5.1.1.13 | AMED_4799 or AMED_7709 or MetaCyc_GCZN_4768_MONOMER or MetaCyc_GCZN_7643_MONOMER | -
MNXR863_i: L-Aspartic acid:oxygen oxidoreductase (deaminating) | H2O + dioxygen + L-aspartate(1-) <-> NH4(+) + hydrogen peroxide + oxaloacetate | intracellular | 1.4.3.15, 1.4.3.16, 1.4.3.2 | AMED_2224 | -
MNXR869_i: L-Aspartate ammonia-lyase | NH4(+) + fumarate(2-) <-> L-aspartate(1-) | intracellular | 3.5.1.38, 4.3.1.1 | AMED_2149 or MetaCyc_GCZN_2151_MONOMER | -
MNXR783_i: L-Citrulline:L-aspartate ligase (AMP-forming) | H(+) + diphosphate(3-) + AMP + (N(omega)-L-arginino)succinate(1-) <-> L-citrulline zwitterion + ATP + L-aspartate(1-) | intracellular | 6.3.4.5 | AMED_4417 or MetaCyc_GCZN_4391_MONOMER | -
MNXR14595_i: L-alanine:oxaloacetate aminotransferase | pyruvate + L-aspartate(1-) <-> L-alanine zwitterion + oxaloacetate | intracellular | 2.6.1.12 | AMED_7939 | -
MNXR621_i: L-Alanine:NAD+ oxidoreductase (deaminating) | H2O + L-alanine zwitterion + NAD(+) <-> H(+) + NADH(2-) + NH4(+) + pyruvate | intracellular | 1.4.1.1 | AMED_7939 or MetaCyc_GCZN_3586_MONOMER or MetaCyc_GCZN_7871_MONOMER | -
MNXR4909_i: Succinate-semialdehyde:NAD+ oxidoreductase | 2 H(+) + NADH(2-) + succinate(2-) <-> 4-oxobutanoate + H2O + NAD(+) | intracellular | 1.2.1.16, 1.2.1.24 | AMED_2475 or AMED_3840 or AMED_4110 or AMED_5916 or AMED_7877 | -
MNXR31608_i: L-glutamate:NAD+ oxidoreductase (transaminating) | H(+) + NADH(2-) + 2-oxoglutarate + L-glutamine zwitterion <-> NAD(+) + 2 L-glutamate | intracellular | 1.4.1.14 | AMED_2306 or AMED_2307 or AMED_7036 or AMED_7037 or AMED_1346 or AMED_4966 or AMED_6827 or AMED_0551 or AMED_1891 or AMED_2192 or AMED_6923 or MetaCyc_GCZN_2304_MONOMER or MetaCyc_GCZN_2305_MONOMER or MetaCyc_GCZN_3528_MONOMER or MetaCyc_GCZN_6977_MONOMER or MetaCyc_GCZN_6978_MONOMER | -
MNXR31609_i: L-Glutamate:NADP+ oxidoreductase (transaminating) | H(+) + 2-oxoglutarate + L-glutamine zwitterion + NADPH <-> NADP(+) + 2 L-glutamate | intracellular | 1.4.1.13 | AMED_2306 or AMED_2307 or AMED_7036 or AMED_7037 or AMED_1346 or AMED_4966 or AMED_6827 or AMED_0551 or AMED_1891 or AMED_2192 or AMED_6923 or MetaCyc_GCZN_2304_MONOMER or MetaCyc_GCZN_2305_MONOMER or MetaCyc_GCZN_3528_MONOMER or MetaCyc_GCZN_6977_MONOMER or MetaCyc_GCZN_6978_MONOMER | -
MNXR32818_i: L-glutamate:NAD+ oxidoreductase (deaminating) | H2O + NAD(+) + L-glutamate <-> H(+) + NADH(2-) + NH4(+) + 2-oxoglutarate | intracellular | 1.4.1.2, 1.4.1.3, 1.4.1.4 | AMED_6827 or AMED_1346 or AMED_4966 or AMED_2306 or AMED_2307 or AMED_7036 or AMED_7037 or MetaCyc_GCZN_6770_MONOMER | -
MNXR33333_i: L-Glutamate:NADP+ oxidoreductase (deaminating) | H2O + NADP(+) + L-glutamate <-> H(+) + NH4(+) + 2-oxoglutarate + NADPH | intracellular | 1.4.1.13, 1.4.1.2, 1.4.1.3, 1.4.1.4 | AMED_1346 or AMED_4966 or AMED_2306 or AMED_2307 or AMED_6827 or AMED_7036 or AMED_7037 or MetaCyc_GCZN_1354_MONOMER or MetaCyc_GCZN_2304_MONOMER or MetaCyc_GCZN_2305_MONOMER or MetaCyc_GCZN_3528_MONOMER or MetaCyc_GCZN_4935_MONOMER or MetaCyc_GCZN_6770_MONOMER or MetaCyc_GCZN_6977_MONOMER or MetaCyc_GCZN_6978_MONOMER | -
MNXR30569_i: 4-aminobutanoate:2-oxoglutarate aminotransferase | 4-oxobutanoate + L-glutamate <-> 4-aminobutanoate + 2-oxoglutarate | intracellular | 2.6.1.19 | AMED_0192 or AMED_1196 or AMED_7878 or MetaCyc_GCZN_1200_MONOMER or MetaCyc_GCZN_7811_MONOMER | -
MNXR31600_i: L-glutamate 1-carboxy-lyase (4-aminobutanoate-forming) | H(+) + L-glutamate <-> CO(2) + 4-aminobutanoate | intracellular | 4.1.1.15, 4.1.1.19 | AMED_8869 or MetaCyc_GCZN_5001_MONOMER or MetaCyc_GCZN_8663_MONOMER or MetaCyc_GCZN_8795_MONOMER | -
MNXR22781_i: 4-aminobutyrate transaminase (pyruvate dependent) | 4-oxobutanoate + L-alanine zwitterion <-> 4-aminobutanoate + pyruvate | intracellular | 2.6.1.-, 2.6.1.96 | AMED_0192 or AMED_1196 or AMED_7878 | -
MNXR32635_i: L-Alanine:2-oxoglutarate aminotransferase | pyruvate + L-glutamate <-> 2-oxoglutarate + L-alanine zwitterion | intracellular | 2.6.1.2 | AMED_7939 | -
MNXR32641_i: L-Aspartate:2-oxoglutarate aminotransferase | oxaloacetate + L-glutamate <-> 2-oxoglutarate + L-aspartate(1-) | intracellular | 2.6.1.1 | MetaCyc_GCZN_9005_MONOMER | -
MNXR574_i: L-Alanine:glyoxylate aminotransferase | pyruvate + glycine <-> L-alanine zwitterion + glyoxylate | intracellular | 2.6.1.44 | AMED_7939 | -
MNXR6370_i: Carbon-dioxide:ammonia ligase (ADP-forming,carbamate-phosphorylating) | 3 H(+) + carbamoyl phosphate(2-) + 2 ADP + phosphate <-> CO(2) + NH4(+) + H2O + 2 ATP | intracellular | 6.3.4.16 | MetaCyc_GCZN_2745_MONOMER or MetaCyc_GCZN_2748_MONOMER | -
MNXR32767_i: L-Glutamate:ammonia ligase (ADP-forming) | H(+) + L-glutamine zwitterion + ADP + phosphate <-> NH4(+) + ATP + L-glutamate | intracellular | 6.3.1.2 | AMED_1220 or AMED_1229 or AMED_1807 or AMED_2300 or AMED_2588 or AMED_2695 or AMED_4600 or MetaCyc_GCZN_1236_MONOMER | -
MNXR32746_i: L-Glutamine amidohydrolase | H2O + L-glutamine zwitterion <-> NH4(+) + L-glutamate | intracellular | 1.4.1.13, 1.4.7.1, 3.5.1.2, 3.5.1.38, 4.3.3.6, 6.3.5.4, 6.3.5.5 | AMED_4600 or AMED_1220 or AMED_1229 or AMED_1807 or AMED_2300 or AMED_2588 or AMED_2695 or MetaCyc_GCZN_556_MONOMER or MetaCyc_GCZN_1898_MONOMER or MetaCyc_GCZN_2194_MONOMER or MetaCyc_GCZN_2304_MONOMER or MetaCyc_GCZN_2305_MONOMER or MetaCyc_GCZN_2745_MONOMER or MetaCyc_GCZN_2748_MONOMER or MetaCyc_GCZN_3528_MONOMER or MetaCyc_GCZN_4573_MONOMER or MetaCyc_GCZN_4721_MONOMER or MetaCyc_GCZN_6866_MONOMER or MetaCyc_GCZN_6977_MONOMER or MetaCyc_GCZN_6978_MONOMER | -
MNXR32068_i: (S)-1-pyrroline-5-carboxylate:NAD+ oxidoreductase | 2 H2O + (S)-1-pyrroline-5-carboxylate + NAD(+) <-> H(+) + NADH(2-) + L-glutamate | intracellular | 1.5.1.-, 1.5.1.12 | AMED_2661 | -
MNXR32829_i: (S)-1-pyrroline-5-carboxylate:NADP+ oxidoreductase | 2 H2O + (S)-1-pyrroline-5-carboxylate + NADP(+) <-> H(+) + NADPH + L-glutamate | intracellular | 1.5.1.12 | AMED_2661 or MetaCyc_GCZN_2657_MONOMER | -
MNXR37162_i: L-glutamine:D-fructose-6-phosphate isomerase (deaminating) | L-glutamine zwitterion + beta-D-fructofuranose 6-phosphate(2-) <-> 2-ammonio-2-deoxy-D-glucopyranose 6-phosphate(1-) + L-glutamate | intracellular | 2.6.1.16 | AMED_0736 or AMED_7433 or AMED_8584 or AMED_5937 or MetaCyc_GCZN_745_MONOMER or MetaCyc_GCZN_7372_MONOMER | -
MNXR4910_i: Succinate-semialdehyde:NADP+ oxidoreductase | 2 H(+) + succinate(2-) + NADPH <-> 4-oxobutanoate + H2O + NADP(+) | intracellular | 1.2.1.16, 1.2.1.79 | AMED_2475 or AMED_3840 or AMED_4110 or AMED_5916 or AMED_7877 or MetaCyc_GCZN_2472_MONOMER or MetaCyc_GCZN_3822_MONOMER or MetaCyc_GCZN_4090_MONOMER or MetaCyc_GCZN_4242_MONOMER or MetaCyc_GCZN_5869_MONOMER or MetaCyc_GCZN_7810_MONOMER | -
MNXR782_i: 2-(Nomega-L-arginino)succinate arginine-lyase (fumarate-forming) | L-argininium(1+) + fumarate(2-) <-> (N(omega)-L-arginino)succinate(1-) | intracellular | 4.3.2.1 | AMED_4761 or AMED_6037 or MetaCyc_GCZN_4729_MONOMER or MetaCyc_GCZN_4730_MONOMER or MetaCyc_GCZN_5991_MONOMER | -

Genes: AMED_4748, AMED_9035, MetaCyc_GCZN_4717_MONOMER, MetaCyc_GCZN_8961_MONOMER, AMED_9067, MetaCyc_GCZN_8993_MONOMER, AMED_9098, MetaCyc_GCZN_9024_MONOMER, AMED_2749, AMED_2752, MetaCyc_GCZN_2745_MONOMER, MetaCyc_GCZN_2748_MONOMER, AMED_2746, MetaCyc_GCZN_2742_MONOMER, AMED_0551, AMED_1891, AMED_2192, AMED_6923, AMED_1733, AMED_2306, AMED_2307, AMED_7036, AMED_7037, MetaCyc_GCZN_556_MONOMER, MetaCyc_GCZN_1898_MONOMER, MetaCyc_GCZN_2194_MONOMER, MetaCyc_GCZN_6866_MONOMER, MetaCyc_GCZN_1741_MONOMER, MetaCyc_GCZN_2152_MONOMER, MetaCyc_GCZN_8948_MONOMER, AMED_4799, AMED_7709, MetaCyc_GCZN_4768_MONOMER, MetaCyc_GCZN_7643_MONOMER, AMED_2224, AMED_4417, MetaCyc_GCZN_4391_MONOMER, AMED_2149, MetaCyc_GCZN_2151_MONOMER, AMED_4761, AMED_6037, MetaCyc_GCZN_4729_MONOMER, MetaCyc_GCZN_4730_MONOMER, MetaCyc_GCZN_5991_MONOMER, AMED_7939, MetaCyc_GCZN_3586_MONOMER, MetaCyc_GCZN_7871_MONOMER, AMED_2475, AMED_3840, AMED_4110, AMED_5916, AMED_7877, MetaCyc_GCZN_2472_MONOMER, MetaCyc_GCZN_3822_MONOMER, MetaCyc_GCZN_4090_MONOMER, MetaCyc_GCZN_4242_MONOMER, MetaCyc_GCZN_5869_MONOMER, MetaCyc_GCZN_7810_MONOMER, AMED_1346, AMED_4966, AMED_6827, MetaCyc_GCZN_2304_MONOMER, MetaCyc_GCZN_2305_MONOMER, MetaCyc_GCZN_3528_MONOMER, MetaCyc_GCZN_6977_MONOMER, MetaCyc_GCZN_6978_MONOMER, MetaCyc_GCZN_6770_MONOMER, MetaCyc_GCZN_1354_MONOMER, MetaCyc_GCZN_4935_MONOMER, AMED_0192, AMED_1196, AMED_7878, MetaCyc_GCZN_1200_MONOMER, MetaCyc_GCZN_7811_MONOMER, AMED_8869, MetaCyc_GCZN_5001_MONOMER, MetaCyc_GCZN_8663_MONOMER, MetaCyc_GCZN_8795_MONOMER, AMED_1220, AMED_1229, AMED_1807, AMED_2300, AMED_2588, AMED_2695, AMED_4600, MetaCyc_GCZN_1236_MONOMER, MetaCyc_GCZN_4573_MONOMER, MetaCyc_GCZN_4721_MONOMER, AMED_2661, MetaCyc_GCZN_2657_MONOMER, AMED_0736, AMED_7433, AMED_8584, AMED_5937, MetaCyc_GCZN_745_MONOMER, MetaCyc_GCZN_7372_MONOMER, MetaCyc_GCZN_9005_MONOMER